bile acids 3-O-epimerization in an organism or community that the file does not name
Subsystem of B_wexlerae (DriesClose/Validation-PaRMMoSaHN), a genome-scale metabolic model of an organism or community that the file does not name. It holds 10 reactions and 2 genes.

1. 3alpha-Hydroxy-5beta-cholanate:NAD+ oxidoreductase (rxn02890_c0), EC 1.1.1.52
   NAD + Lithocholate <=> H+ + NADH + 3-Oxo-5beta-cholanate  (cytosol)
   Genes: KMAKEL_15475
   KEGG R04139; MetaNetX MNXR108682

2. 3beta-hydroxycholanate 3-dehydrogenase (NAD+) forming isoLCA (rxn41954_c0), EC 1.1.1.391
   NAD + Isolithocholate <=> H+ + NADH + 3-Oxo-5beta-cholanate  (cytosol)
   Genes: KMAKEL_15475 or KMAKEL_20910

3. 3beta-hydroxycholanate 3-dehydrogenase (NADP+) forming isoLCA (rxn42689_c0), EC 1.1.1.357
   NADP + Isolithocholate <=> H+ + NADPH + 3-Oxo-5beta-cholanate  (cytosol)
   Genes: KMAKEL_15475 or KMAKEL_20910

4. 3,7,12-trioxo-5beta-cholanate dehydrogenase (rxn21854_c0), EC 1.1.1.52
   NAD + Cholate <=> H+ + NADH + (5beta,7alpha,12alpha)-7,12-dihydroxy-3-oxocholan-24-oate  (cytosol)
   Genes: KMAKEL_15475

5. 3beta-hydroxysteroid dehydrogenase (rxn21855_c0), EC 1.1.1.391
   H+ + NADH + (5beta,7alpha,12alpha)-7,12-dihydroxy-3-oxocholan-24-oate <=> NAD + (3beta,5beta,7alpha,12alpha)-3,7,12-trihydroxycholan-24-oate  (cytosol)
   Genes: KMAKEL_15475

6. 3beta-hydroxycholanate 3-dehydrogenase (NAD+) forming isoDCA (rxn42927_c0), EC 1.1.1.391
   NAD + 3beta,12alpha-dihydroxy-5beta-cholan-24-oate <=> H+ + NADH + (5beta,12alpha)-12-hydroxy-3-oxocholan-24-oate  (cytosol)
   Genes: KMAKEL_15475 or KMAKEL_20910

7. 3alpha-hydroxycholanate dehydrogenase (NAD+) utilizing DCA (rxn45097_c0), EC 1.1.1.52
   NAD + Deoxycholate <=> H+ + NADH + (5beta,12alpha)-12-hydroxy-3-oxocholan-24-oate  (cytosol)
   Genes: KMAKEL_15475

8. 3beta-hydroxycholanate 3-dehydrogenase (NADP+) forming isoDCA (rxn48035_c0), EC 1.1.1.357
   NADP + 3beta,12alpha-dihydroxy-5beta-cholan-24-oate <=> H+ + NADPH + (5beta,12alpha)-12-hydroxy-3-oxocholan-24-oate  (cytosol)
   Genes: KMAKEL_15475 or KMAKEL_20910

9. 3-alpha hydroxysteroid dehydrogenase, NAD+ dependent (rxn90075_c0), EC 1.1.1.52
   NAD [cytosol] + Cholate [extracellular space] <=> H+ [cytosol] + NADH [cytosol] + (5beta,7alpha,12alpha)-7,12-dihydroxy-3-oxocholan-24-oate [extracellular space]
   Genes: KMAKEL_15475

10. 3-beta hydroxysteroid dehydrogenase, NAD+ dependent (rxn90076_c0), EC 1.1.1.391
   H+ [cytosol] + NADH [cytosol] + (5beta,7alpha,12alpha)-7,12-dihydroxy-3-oxocholan-24-oate [extracellular space] <=> NAD [cytosol] + (3beta,5beta,7alpha,12alpha)-3,7,12-trihydroxycholan-24-oate [extracellular space]
   Genes: KMAKEL_15475

Genes: KMAKEL_15475, KMAKEL_20910